AGORA2 Salmonella enterica subsp enterica serovar Enteritidis str 08 0627: Nitrogen metabolism
Organism: Salmonella enterica subsp enterica serovar Enteritidis str 08 0627
3 reactions and 2 genes.

1. nitric oxide dioxygenase, EC 1.14.12.17
   Nicotinamide adenine dinucleotide - reduced + 2 Nitric oxide + 2 O2 -> proton + Nicotinamide adenine dinucleotide + 2 Nitrate  (cytosol)
   Genes: 1182761.3.4411_88.peg
   MetaNetX MNXR3849

2. nitric oxide dioxygenase, EC 1.14.12.17
   Nicotinamide adenine dinucleotide phosphate - reduced + 2 Nitric oxide + 2 O2 -> proton + Nicotinamide adenine dinucleotide phosphate + 2 Nitrate  (cytosol)
   Genes: 1182761.3.4411_88.peg
   MetaNetX MNXR3850

3. Ureidoglycolate hydrolase, EC 3.5.3.19
   Water + 2 proton + (-)-Ureidoglycolate -> Carbon dioxide + glyoxylate + 2 Ammonium  (cytosol)
   Genes: YS7_RS0103875
   MetaNetX MNXR84388